Pathway: Metabolic pathways - Flagellimonas cixiensis (part 2 of 3)
KEGG pathway fcx01100
Organism: Flagellimonas cixiensis (Prokaryotes > Bacteria > Bacteroidota > Flagellimonas)
The steps and any description are KEGG's general ones. This genome's genes are matched to them by orthology.
Only part of this genome's gene assignments is listed here.

Proline metabolism (module M00972, complete in this genome)
2. L-Glutamate 5-semialdehyde <=> (S)-1-Pyrroline-5-carboxylate. L-Glutamate 5-semialdehyde <=> (S)-1-Pyrroline-5-carboxylate + H2O (R03314). Non-enzymatic.
3. (S)-1-Pyrroline-5-carboxylate <=> L-Proline. L-Proline + NAD+ <=> (S)-1-Pyrroline-5-carboxylate + NADH + H+ (R01248, EC 1.5.1.2). Catalysed by pyrroline-5-carboxylate reductase: proC (ABT310_04500), proC (ABT310_07990). Alternatively: L-Proline + NADP+ <=> (S)-1-Pyrroline-5-carboxylate + NADPH + H+ (R01251, EC 1.5.1.2). Catalysed by pyrroline-5-carboxylate reductase: proC.
4. L-Proline <=> (S)-1-Pyrroline-5-carboxylate. Reaction R01253.

CMP-KDO biosynthesis, ribulose-5P => CMP-KDO (module M00063, complete in this genome)
1. D-Ribulose 5-phosphate <=> D-Arabinose 5-phosphate. Reaction R01530.
2. D-Arabinose 5-phosphate <=> 3-Deoxy-D-manno-octulosonate 8-phosphate. 3-Deoxy-D-manno-octulosonate 8-phosphate + Orthophosphate <=> Phosphoenolpyruvate + D-Arabinose 5-phosphate + H2O (R03254, EC 2.5.1.55). Catalysed by 2-dehydro-3-deoxyphosphooctonate aldolase (KDO 8-P synthase): kdsA (ABT310_02500).
3. 3-Deoxy-D-manno-octulosonate 8-phosphate <=> 3-Deoxy-D-manno-octulosonate. Reaction R03350.
4. 3-Deoxy-D-manno-octulosonate <=> CMP-3-deoxy-D-manno-octulosonate. CTP + 3-Deoxy-D-manno-octulosonate <=> Diphosphate + CMP-3-deoxy-D-manno-octulosonate (R03351, EC 2.7.7.38). Catalysed by 3-deoxy-manno-octulosonate cytidylyltransferase (CMP-KDO synthetase): kdsB (ABT310_11470).

GDP-Man biosynthesis, Fru-6P => GDP-Man (module M01000, complete in this genome)
1. D-Fructose 6-phosphate <=> D-Mannose 6-phosphate. Reaction R00772.
2. D-Mannose 6-phosphate <=> D-Mannose 1-phosphate (R01818, EC 5.4.2.8). Catalysed by phosphomannomutase: glmM (ABT310_14185).
3. D-Mannose 1-phosphate <=> GDP-mannose. GTP + D-Mannose 1-phosphate <=> Diphosphate + GDP-mannose (R00885, EC 2.7.7.13). Catalysed by mannose-1-phosphate guanylyltransferase: ABT310_03420.

NAD biosynthesis, tryptophan => quinolinate => NAD (module M00912, partly present)
1. L-Tryptophan <=> L-Formylkynurenine. L-Tryptophan + Oxygen <=> L-Formylkynurenine (R00678, EC 1.13.11.11). Catalysed by tryptophan 2,3-dioxygenase: ABT310_05380.
2. L-Formylkynurenine <=> L-Kynurenine. Reaction R01959.
3. L-Kynurenine <=> 3-Hydroxy-L-kynurenine. Reaction R01960.
4. 3-Hydroxy-L-kynurenine <=> 3-Hydroxyanthranilate. 3-Hydroxy-L-kynurenine + H2O <=> 3-Hydroxyanthranilate + L-Alanine (R02668, EC 3.7.1.3). Catalysed by kynureninase: kynU (ABT310_10000).
5. 3-Hydroxyanthranilate <=> 2-Amino-3-carboxymuconate semialdehyde. 3-Hydroxyanthranilate + Oxygen <=> 2-Amino-3-carboxymuconate semialdehyde (R02665, EC 1.13.11.6). Catalysed by 3-hydroxyanthranilate 3,4-dioxygenase: ABT310_05550.
6. 2-Amino-3-carboxymuconate semialdehyde <=> Quinolinate. Quinolinate + H2O <=> 2-Amino-3-carboxymuconate semialdehyde (R04293). Non-enzymatic.
7. Quinolinate <=> Nicotinate D-ribonucleotide. Nicotinate D-ribonucleotide + Diphosphate + CO2 <=> Quinolinate + 5-Phospho-alpha-D-ribose 1-diphosphate (R03348, EC 2.4.2.19). Catalysed by nicotinate-nucleotide pyrophosphorylase (carboxylating): nadC (ABT310_00160).
8. Nicotinate D-ribonucleotide <=> Deamino-NAD+. ATP + Nicotinate D-ribonucleotide <=> Diphosphate + Deamino-NAD+ (R03005, EC 2.7.7.18). Catalysed by nicotinate-nucleotide adenylyltransferase: nadD (ABT310_07190).
9. Deamino-NAD+ <=> NAD+. ATP + Deamino-NAD+ + Ammonia <=> AMP + Diphosphate + NAD+ (R00189, EC 6.3.1.5). Catalysed by NAD+ synthase: nadE (ABT310_09600).

Methionine biosynthesis, aspartate => homoserine => methionine (module M00017, partly present)
1. L-Aspartate <=> 4-Phospho-L-aspartate. Reaction R00480 (thrA), as in step 1 of module M00527.
2. 4-Phospho-L-aspartate <=> L-Aspartate 4-semialdehyde. Reaction R02291.
3. L-Aspartate 4-semialdehyde <=> L-Homoserine. L-Homoserine + NAD+ <=> L-Aspartate 4-semialdehyde + NADH + H+ (R01773, EC 1.1.1.3). Catalysed by bifunctional aspartokinase / homoserine dehydrogenase 1: thrA. Alternatively: L-Homoserine + NADP+ <=> L-Aspartate 4-semialdehyde + NADPH + H+ (R01775, EC 1.1.1.3). Catalysed by bifunctional aspartokinase / homoserine dehydrogenase 1: thrA.
4. L-Homoserine <=> O-Succinyl-L-homoserine. Reaction R01777.
5. O-Succinyl-L-homoserine <=> L-Cystathionine. Reaction R03260.
6. From the product of step 3: L-Homoserine <=> O-Phospho-L-homoserine. Reaction R01771.
7. O-Phospho-L-homoserine <=> L-Cystathionine. Reaction R13363.
8. L-Cystathionine <=> L-Homocysteine. Reaction R01286.
9. L-Homocysteine <=> L-Methionine. 5-Methyltetrahydrofolate + L-Homocysteine <=> Tetrahydrofolate + L-Methionine (R00946, EC 2.1.1.13). Catalysed by 5-methyltetrahydrofolate--homocysteine methyltransferase: metH (ABT310_09430). Alternatively: 5-Methyltetrahydropteroyltri-L-glutamate + L-Homocysteine <=> Tetrahydropteroyltri-L-glutamate + L-Methionine (R04405, EC 2.1.1.14). Catalysed by 5-methyltetrahydropteroyltriglutamate--homocysteine methyltransferase: metE (ABT310_11710).

UDP-MurNAc biosynthesis, Fru-6P => UDP-MurNAc (module M00995, partly present)
1. D-Fructose 6-phosphate <=> D-Glucosamine 6-phosphate. L-Glutamine + D-Fructose 6-phosphate <=> L-Glutamate + D-Glucosamine 6-phosphate (R00768, EC 2.6.1.16). Catalysed by glutamine---fructose-6-phosphate transaminase (isomerizing): glmS (ABT310_05195).
2. D-Glucosamine 6-phosphate <=> alpha-D-Glucosamine 1-phosphate. Reaction R02060.
3. alpha-D-Glucosamine 1-phosphate <=> N-Acetyl-alpha-D-glucosamine 1-phosphate. Reaction R05332.
4. N-Acetyl-alpha-D-glucosamine 1-phosphate <=> UDP-N-acetyl-alpha-D-glucosamine. Reaction R00416.
5. UDP-N-acetyl-alpha-D-glucosamine <=> UDP-N-acetyl-3-(1-carboxyvinyl)-D-glucosamine. Phosphoenolpyruvate + UDP-N-acetyl-alpha-D-glucosamine <=> UDP-N-acetyl-3-(1-carboxyvinyl)-D-glucosamine + Orthophosphate (R00660, EC 2.5.1.7). Catalysed by UDP-N-acetylglucosamine 1-carboxyvinyltransferase: murA (ABT310_12825).
6. UDP-N-acetyl-3-(1-carboxyvinyl)-D-glucosamine <=> UDP-N-acetylmuramate. UDP-N-acetylmuramate + NAD+ <=> UDP-N-acetyl-3-(1-carboxyvinyl)-D-glucosamine + NADH + H+ (R03191, EC 1.3.1.98). Catalysed by UDP-N-acetylmuramate dehydrogenase: murB (ABT310_10115). Alternatively: UDP-N-acetylmuramate + NADP+ <=> UDP-N-acetyl-3-(1-carboxyvinyl)-D-glucosamine + NADPH + H+ (R03192, EC 1.3.1.98). Catalysed by UDP-N-acetylmuramate dehydrogenase: murB.

CDP-Abe biosynthesis, Glc-1P => CDP-Abe (module M01030, partly present)
1. D-Glucose 1-phosphate <=> CDP-glucose. CTP + D-Glucose 1-phosphate <=> Diphosphate + CDP-glucose (R00956, EC 2.7.7.33). Catalysed by glucose-1-phosphate cytidylyltransferase: rfbF (ABT310_06420).
2. CDP-glucose <=> CDP-4-dehydro-6-deoxy-D-glucose. CDP-glucose <=> CDP-4-dehydro-6-deoxy-D-glucose + H2O (R02426, EC 4.2.1.45). Catalysed by CDP-glucose 4,6-dehydratase: rfbG (ABT310_06425).
3. CDP-4-dehydro-6-deoxy-D-glucose <=> CDP-4-dehydro-3,6-dideoxy-D-glucose. CDP-4-dehydro-3,6-dideoxy-D-glucose + NAD+ + H2O <=> CDP-4-dehydro-6-deoxy-D-glucose + NADH + H+ (R03391, EC 1.17.1.1). Catalysed by CDP-4-dehydro-6-deoxyglucose reductase, E1: rfbH (ABT310_06430). Alternatively: CDP-4-dehydro-3,6-dideoxy-D-glucose + NADP+ + H2O <=> CDP-4-dehydro-6-deoxy-D-glucose + NADPH + H+ (R03392, EC 1.17.1.1). Catalysed by CDP-4-dehydro-6-deoxyglucose reductase, E1: rfbH.
4. CDP-4-dehydro-3,6-dideoxy-D-glucose <=> CDP-abequose. Reaction R08711.

Ornithine biosynthesis, glutamate => ornithine (module M00028, partly present)
1. L-Glutamate <=> N-Acetyl-L-glutamate. Reaction R00259.
2. N-Acetyl-L-glutamate <=> N-Acetyl-L-glutamate 5-phosphate. ATP + N-Acetyl-L-glutamate <=> ADP + N-Acetyl-L-glutamate 5-phosphate (R02649, EC 2.7.2.8). Catalysed by acetylglutamate kinase: argB (ABT310_04520).
3. N-Acetyl-L-glutamate 5-phosphate <=> N-Acetyl-L-glutamate 5-semialdehyde. N-Acetyl-L-glutamate 5-semialdehyde + Orthophosphate + NADP+ <=> N-Acetyl-L-glutamate 5-phosphate + NADPH + H+ (R03443, EC 1.2.1.38). Catalysed by N-acetyl-gamma-glutamyl-phosphate reductase: argC (ABT310_04495).
4. N-Acetyl-L-glutamate 5-semialdehyde <=> N-Acetylornithine. N-Acetylornithine + 2-Oxoglutarate <=> N-Acetyl-L-glutamate 5-semialdehyde + L-Glutamate (R02283, EC 2.6.1.11). Catalysed by acetylornithine/N-succinyldiaminopimelate aminotransferase: ABT310_01310.
5. N-Acetylornithine <=> L-Ornithine. Reaction R00669 or R02282.

Guanine ribonucleotide biosynthesis, IMP => GDP,GTP (module M00050, partly present)
1. IMP <=> Xanthosine 5'-phosphate. Reaction R01130.
2. Xanthosine 5'-phosphate <=> GMP. ATP + Xanthosine 5'-phosphate + Ammonia <=> AMP + Diphosphate + GMP (R01230, EC 6.3.5.2). Catalysed by GMP synthase (glutamine-hydrolysing): guaA (ABT310_11060). Alternatively: ATP + Xanthosine 5'-phosphate + L-Glutamine + H2O <=> AMP + Diphosphate + GMP + L-Glutamate (R01231, EC 6.3.5.2). Catalysed by GMP synthase (glutamine-hydrolysing): guaA.
3. GMP <=> GDP. ATP + GMP <=> ADP + GDP (R00332, EC 2.7.4.8). Catalysed by guanylate kinase: gmk (ABT310_07185).
4. GDP <=> GTP. Reaction R00330.

C1-unit interconversion, prokaryotes (module M00140, partly present)
1. Tetrahydrofolate <=> 5,10-Methylenetetrahydrofolate. 5,10-Methylenetetrahydrofolate + Glycine + H2O <=> Tetrahydrofolate + L-Serine (R00945, EC 2.1.2.1). Catalysed by glycine hydroxymethyltransferase: glyA (ABT310_14840).
2. 5,10-Methylenetetrahydrofolate <=> 5,10-Methenyltetrahydrofolate. 5,10-Methylenetetrahydrofolate + NADP+ <=> 5,10-Methenyltetrahydrofolate + NADPH (R01220, EC 1.5.1.5). Catalysed by methylenetetrahydrofolate dehydrogenase (NADP+) / methenyltetrahydrofolate cyclohydrolase: folD (ABT310_02915).
3. 5,10-Methenyltetrahydrofolate <=> 10-Formyltetrahydrofolate. 5,10-Methenyltetrahydrofolate + H2O <=> 10-Formyltetrahydrofolate + H+ (R01655, EC 3.5.4.9). Catalysed by methylenetetrahydrofolate dehydrogenase (NADP+) / methenyltetrahydrofolate cyclohydrolase: folD.
4. 10-Formyltetrahydrofolate <=> Tetrahydrofolate. Reaction R00943.

Pantothenate biosynthesis, valine/L-aspartate => pantothenate (module M00119, partly present)
1. L-Valine <=> 3-Methyl-2-oxobutanoic acid. Reaction R01214.
2. 3-Methyl-2-oxobutanoic acid <=> 2-Dehydropantoate. 5,10-Methylenetetrahydrofolate + 3-Methyl-2-oxobutanoic acid + H2O <=> Tetrahydrofolate + 2-Dehydropantoate (R01226, EC 2.1.2.11). Catalysed by 3-methyl-2-oxobutanoate hydroxymethyltransferase: panB (ABT310_14730).
3. 2-Dehydropantoate <=> (R)-Pantoate. Reaction R02472.
4. New starting compound: L-Aspartate <=> beta-Alanine. L-Aspartate <=> beta-Alanine + CO2 (R00489, EC 4.1.1.11). Catalysed by aspartate 1-decarboxylase: panD (ABT310_05215).
5. (R)-Pantoate + beta-Alanine <=> Pantothenate. ATP + (R)-Pantoate + beta-Alanine <=> AMP + Diphosphate + Pantothenate (R02473, EC 6.3.2.1). Catalysed by pantoate--beta-alanine ligase: panC (ABT310_05210).

C4-dicarboxylic acid cycle, phosphoenolpyruvate carboxykinase type (module M00170, partly present)
1. Phosphoenolpyruvate <=> Oxaloacetate. Orthophosphate + Oxaloacetate <=> H2O + Phosphoenolpyruvate + CO2 (R00345, EC 4.1.1.31). Catalysed by phosphoenolpyruvate carboxylase: ABT310_10250.
2. Oxaloacetate <=> L-Aspartate. L-Aspartate + 2-Oxoglutarate <=> Oxaloacetate + L-Glutamate (R00355, EC 2.6.1.1). Catalysed by aspartate aminotransferase: ABT310_09830.
3. L-Aspartate <=> Oxaloacetate. Reaction R00355 (ABT310_09830), as in step 2 of module M00170.
4. Oxaloacetate <=> Phosphoenolpyruvate. Reaction R00341 (pckA), as in step 1 of module M00003.

Methionine degradation (module M00035, partly present)
1. L-Methionine <=> S-Adenosyl-L-methionine. Orthophosphate + Diphosphate + S-Adenosyl-L-methionine <=> ATP + L-Methionine + H2O (R00177, EC 2.5.1.6). Catalysed by S-adenosylmethionine synthetase: metK (ABT310_09355).
2. S-Adenosyl-L-methionine <=> S-Adenosyl-L-homocysteine. Reaction R04858.
3. S-Adenosyl-L-homocysteine <=> L-Homocysteine. S-Adenosyl-L-homocysteine + H2O <=> Adenosine + L-Homocysteine (R00192, EC 3.13.2.1). Catalysed by adenosylhomocysteinase: ahcY (ABT310_05040).
4. L-Serine + L-Homocysteine <=> L-Cystathionine. Reaction R01290.

Guanine ribonucleotide degradation, GMP => Urate (module M00959, partly present)
1. GMP <=> Guanosine. GMP + H2O <=> Guanosine + Orthophosphate (R01227, EC 3.1.3.5). Catalysed by 5'/3'-nucleotidase: surE (ABT310_04240).
2. Guanosine <=> Guanine. Guanosine + Orthophosphate <=> Guanine + alpha-D-Ribose 1-phosphate (R02147, EC 2.4.2.1). Catalysed by purine-nucleoside phosphorylase: deoD (ABT310_10790).
3. Guanine <=> Xanthine. Reaction R01676.
4. Xanthine <=> Urate. Reaction R02103 or R02107.

Further reactions
Acetyl-CoA <=> Malonyl-CoA. ATP + Acetyl-CoA + HCO3- <=> ADP + Orthophosphate + Malonyl-CoA (R00742, EC 6.4.1.2). Catalysed by acetyl-CoA carboxylase, biotin carboxylase subunit: accC (ABT310_06045); acetyl-CoA carboxylase carboxyl transferase subunit beta: accD (ABT310_09790); acetyl-CoA carboxylase biotin carboxyl carrier protein: accB (ABT310_06050).
Pyruvate <=> Phosphoenolpyruvate. ATP + Pyruvate + Orthophosphate <=> AMP + Phosphoenolpyruvate + Diphosphate (R00206, EC 2.7.9.1). Catalysed by pyruvate, orthophosphate dikinase: ppdK (ABT310_12190).
Pyruvate <=> Oxaloacetate. ATP + Pyruvate + HCO3- <=> ADP + Orthophosphate + Oxaloacetate (R00344, EC 6.4.1.1). Catalysed by pyruvate carboxylase subunit A: accC (ABT310_01115).
2-Oxoglutarate <=> L-Glutamate. L-Glutamate + NADP+ + H2O <=> 2-Oxoglutarate + Ammonia + NADPH + H+ (R00248, EC 1.4.1.13, 1.4.1.4). Catalysed by glutamate dehydrogenase (NADP+): gdhA (ABT310_05440); glutamate synthase (NADPH) small chain: ABT310_03635.
D-Erythrose 4-phosphate + Glycerone phosphate <=> Sedoheptulose 1,7-bisphosphate. Sedoheptulose 1,7-bisphosphate <=> Glycerone phosphate + D-Erythrose 4-phosphate (R01829, EC 4.1.2.13). Catalysed by fructose-bisphosphate aldolase, class II: fbaA.
GTP <=> Formamidopyrimidine nucleoside triphosphate. GTP + H2O <=> Formamidopyrimidine nucleoside triphosphate (R00428, EC 3.5.4.16). Catalysed by GTP cyclohydrolase IA: folE (ABT310_02360), folE (ABT310_13345).
Formamidopyrimidine nucleoside triphosphate <=> 2,5-Diaminopyrimidine nucleoside triphosphate. Formamidopyrimidine nucleoside triphosphate + H2O <=> 2,5-Diaminopyrimidine nucleoside triphosphate + Formate (R05046, EC 3.5.4.16). Catalysed by GTP cyclohydrolase IA: folE.
2,5-Diaminopyrimidine nucleoside triphosphate <=> 2,5-Diamino-6-(5'-triphosphoryl-3',4'-trihydroxy-2'-oxopentyl)-amino-4-oxopyrimidine (R05048, EC 3.5.4.16). Catalysed by GTP cyclohydrolase IA: folE.
2,5-Diamino-6-(5'-triphosphoryl-3',4'-trihydroxy-2'-oxopentyl)-amino-4-oxopyrimidine <=> 7,8-Dihydroneopterin 3'-triphosphate. 7,8-Dihydroneopterin 3'-triphosphate + H2O <=> 2,5-Diamino-6-(5'-triphosphoryl-3',4'-trihydroxy-2'-oxopentyl)-amino-4-oxopyrimidine (R04639, EC 3.5.4.16). Catalysed by GTP cyclohydrolase IA: folE.
7,8-Dihydroneopterin <=> 6-(Hydroxymethyl)-7,8-dihydropterin. 7,8-Dihydroneopterin <=> Glycolaldehyde + 6-(Hydroxymethyl)-7,8-dihydropterin (R03504, EC 4.1.2.25). Catalysed by 7,8-dihydroneopterin aldolase/epimerase/oxygenase: folB (ABT310_06230).
6-(Hydroxymethyl)-7,8-dihydropterin <=> Dihydropteroate. 6-(Hydroxymethyl)-7,8-dihydropterin + 4-Aminobenzoate <=> Dihydropteroate + H2O (R03066, EC 2.5.1.15). Catalysed by dihydropteroate synthase: folP (ABT310_02260).
6-Hydroxymethyl-7,8-dihydropterin diphosphate <=> Dihydropteroate. 6-Hydroxymethyl-7,8-dihydropterin diphosphate + 4-Aminobenzoate <=> Diphosphate + Dihydropteroate (R03067, EC 2.5.1.15). Catalysed by dihydropteroate synthase: folP.
Uroporphyrinogen III <=> Precorrin 2. 2 S-Adenosyl-L-methionine + Uroporphyrinogen III <=> 2 S-Adenosyl-L-homocysteine + Precorrin 2 (R03194, EC 2.1.1.107). Catalysed by uroporphyrin-III C-methyltransferase: cobA (ABT310_09405), cobA (ABT310_12260).
Isopentenyl diphosphate <=> Dimethylallyl diphosphate (R01123, EC 5.3.3.2). Catalysed by isopentenyl-diphosphate Delta-isomerase: idi (ABT310_10515).
Glutaryl-CoA <=> Crotonoyl-CoA. Glutaryl-CoA + Electron-transferring flavoprotein <=> Crotonoyl-CoA + Reduced electron-transferring flavoprotein + CO2 (R02488, EC 1.3.8.6). Catalysed by glutaryl-CoA dehydrogenase: ABT310_08125.
Isochorismate <=> 2-Succinyl-5-enolpyruvyl-6-hydroxy-3-cyclohexene-1-carboxylate. Isochorismate + 2-Oxoglutarate <=> 2-Succinyl-5-enolpyruvyl-6-hydroxy-3-cyclohexene-1-carboxylate + CO2 (R08165, EC 2.2.1.9). Catalysed by 2-succinyl-5-enolpyruvyl-6-hydroxy-3-cyclohexene-1-carboxylate synthase: menD (ABT310_12975).
2-Succinylbenzoate <=> 2-Succinylbenzoyl-CoA. ATP + 2-Succinylbenzoate + CoA <=> AMP + Diphosphate + 2-Succinylbenzoyl-CoA (R04030, EC 6.2.1.26). Catalysed by o-succinylbenzoate---CoA ligase: ABT310_13020.
1,4-Dihydroxy-2-naphthoyl-CoA <=> 1,4-Dihydroxy-2-naphthoate. 1,4-Dihydroxy-2-naphthoyl-CoA + H2O <=> 1,4-Dihydroxy-2-naphthoate + CoA (R07262, EC 3.1.2.28). Catalysed by 1,4-dihydroxy-2-naphthoyl-CoA hydrolase: ABT310_12965.
D-Glycerate <=> 2-Phospho-D-glycerate. D-Glycerate + ATP <=> 2-Phospho-D-glycerate + ADP (R08572, EC 2.7.1.165). Catalysed by glycerate 2-kinase: ABT310_07695.
UDP-N-acetyl-alpha-D-glucosamine <=> UDP-3-O-(3-hydroxytetradecanoyl)-N-acetylglucosamine. (3R)-3-Hydroxytetradecanoyl-[acyl-carrier protein] + UDP-N-acetyl-alpha-D-glucosamine <=> Acyl-carrier protein + UDP-3-O-(3-hydroxytetradecanoyl)-N-acetylglucosamine (R04567, EC 2.3.1.129). Catalysed by UDP-N-acetylglucosamine acyltransferase: lpxA (ABT310_13515).
UDP-3-O-(3-hydroxytetradecanoyl)-N-acetylglucosamine <=> UDP-3-O-(3-hydroxytetradecanoyl)-D-glucosamine. UDP-3-O-(3-hydroxytetradecanoyl)-N-acetylglucosamine + H2O <=> UDP-3-O-(3-hydroxytetradecanoyl)-D-glucosamine + Acetate (R04587, EC 3.5.1.108). Catalysed by UDP-3-O-[3-hydroxymyristoyl] N-acetylglucosamine deacetylase / 3-hydroxyacyl-[acyl-carrier-protein] dehydratase: ABT310_13510.
UDP-2,3-bis(3-hydroxytetradecanoyl)glucosamine + Lipid X <=> Lipid A disaccharide. UDP-2,3-bis(3-hydroxytetradecanoyl)glucosamine + Lipid X <=> UDP + Lipid A disaccharide (R04606, EC 2.4.1.182). Catalysed by lipid-A-disaccharide synthase: lpxB (ABT310_04250).
Lipid A disaccharide <=> 2,3,2'3'-Tetrakis(3-hydroxytetradecanoyl)-D-glucosaminyl-1,6-beta-D-glucosamine 1,4'-bisphosphate. ATP + Lipid A disaccharide <=> ADP + 2,3,2'3'-Tetrakis(3-hydroxytetradecanoyl)-D-glucosaminyl-1,6-beta-D-glucosamine 1,4'-bisphosphate (R04657, EC 2.7.1.130). Catalysed by tetraacyldisaccharide 4'-kinase: lpxK (ABT310_10075).
KDO2-lipid IVA <=> Lauroyl-KDO2-lipid IV(A). Dodecanoyl-[acyl-carrier protein] + KDO2-lipid IVA <=> Lauroyl-KDO2-lipid IV(A) + Acyl-carrier protein (R05146, EC 2.3.1.241). Catalysed by Kdo2-lipid IVA lauroyltransferase/acyltransferase: ABT310_14180.
alpha-D-Glucose 6-phosphate <=> beta-D-Glucose 6-phosphate (R02739, EC 5.3.1.9). Catalysed by glucose-6-phosphate isomerase: pgi.
Malonyl-[acp] methyl ester <=> 3-Ketoglutaryl-[acp] methyl ester. Malonyl-[acp] methyl ester + Malonyl-[acyl-carrier protein] <=> 3-Ketoglutaryl-[acp] methyl ester + CO2 + Acyl-carrier protein (R10115, EC 2.3.1.179). Catalysed by 3-oxoacyl-[acyl-carrier-protein] synthase II: fabF.
3-Ketoglutaryl-[acp] methyl ester <=> 3-Hydroxyglutaryl-[acp] methyl ester. 3-Ketoglutaryl-[acp] methyl ester + NADPH + H+ <=> 3-Hydroxyglutaryl-[acp] methyl ester + NADP+ (R10116, EC 1.1.1.100). Catalysed by 3-oxoacyl-[acyl-carrier protein] reductase: fabG.
Glutaryl-[acp] methyl ester <=> 3-Ketopimeloyl-[acp] methyl ester. Glutaryl-[acp] methyl ester + Malonyl-[acyl-carrier protein] <=> 3-Ketopimeloyl-[acp] methyl ester + CO2 + Acyl-carrier protein (R10119, EC 2.3.1.179). Catalysed by 3-oxoacyl-[acyl-carrier-protein] synthase II: fabF.
3-Ketopimeloyl-[acp] methyl ester <=> 3-Hydroxypimeloyl-[acp] methyl ester. 3-Ketopimeloyl-[acp] methyl ester + NADPH + H+ <=> 3-Hydroxypimeloyl-[acp] methyl ester + NADP+ (R10120, EC 1.1.1.100). Catalysed by 3-oxoacyl-[acyl-carrier protein] reductase: fabG.
Uridine <=> alpha-D-Ribose 1-phosphate. Uridine + Orthophosphate <=> Uracil + alpha-D-Ribose 1-phosphate (R01876, EC 2.4.2.3). Catalysed by uridine phosphorylase: ABT310_14020.
GTP <=> 2,5-Diamino-6-(5-phospho-D-ribosylamino)pyrimidin-4(3H)-one. GTP + 4 H2O <=> Formate + 2,5-Diamino-6-(5-phospho-D-ribosylamino)pyrimidin-4(3H)-one + 2 Orthophosphate (R00425, EC 3.5.4.25). Catalysed by 3,4-dihydroxy 2-butanone 4-phosphate synthase / GTP cyclohydrolase II: ribB (ABT310_14545).
2,5-Diamino-6-(5-phospho-D-ribosylamino)pyrimidin-4(3H)-one <=> 5-Amino-6-(5'-phosphoribosylamino)uracil. 2,5-Diamino-6-(5-phospho-D-ribosylamino)pyrimidin-4(3H)-one + H2O <=> 5-Amino-6-(5'-phosphoribosylamino)uracil + Ammonia (R03459, EC 3.5.4.26). Catalysed by diaminohydroxyphosphoribosylaminopyrimidine deaminase / 5-amino-6-(5-phosphoribosylamino)uracil reductase: ribD (ABT310_15055).
5-Amino-6-(5'-phosphoribosylamino)uracil <=> 5-Amino-6-(5'-phospho-D-ribitylamino)uracil. 5-Amino-6-(5'-phospho-D-ribitylamino)uracil + NADP+ <=> 5-Amino-6-(5'-phosphoribosylamino)uracil + NADPH + H+ (R03458, EC 1.1.1.193). Catalysed by diaminohydroxyphosphoribosylaminopyrimidine deaminase / 5-amino-6-(5-phosphoribosylamino)uracil reductase: ribD.
D-Ribulose 5-phosphate <=> L-3,4-Dihydroxybutan-2-one 4-phosphate. D-Ribulose 5-phosphate <=> L-3,4-Dihydroxybutan-2-one 4-phosphate + Formate (R07281, EC 4.1.99.12). Catalysed by 3,4-dihydroxy 2-butanone 4-phosphate synthase / GTP cyclohydrolase II: ribB.
5-Amino-6-(1-D-ribitylamino)uracil + L-3,4-Dihydroxybutan-2-one 4-phosphate <=> 6,7-Dimethyl-8-(D-ribityl)lumazine. 5-Amino-6-(1-D-ribitylamino)uracil + L-3,4-Dihydroxybutan-2-one 4-phosphate <=> 6,7-Dimethyl-8-(D-ribityl)lumazine + 2 H2O + Orthophosphate (R04457, EC 2.5.1.78). Catalysed by 6,7-dimethyl-8-ribityllumazine synthase: ribH (ABT310_01205).
Thiamin monophosphate <=> Thiamin diphosphate. ATP + Thiamin monophosphate <=> ADP + Thiamin diphosphate (R00617, EC 2.7.4.16). Catalysed by thiamine-monophosphate kinase: thiL (ABT310_06810).
N-Succinyl-2-L-amino-6-oxoheptanedioate <=> N-Succinyl-LL-2,6-diaminoheptanedioate. N-Succinyl-LL-2,6-diaminoheptanedioate + 2-Oxoglutarate <=> N-Succinyl-2-L-amino-6-oxoheptanedioate + L-Glutamate (R04475, EC 2.6.1.17). Catalysed by acetylornithine/N-succinyldiaminopimelate aminotransferase: ABT310_01310.
3,4-Dihydroxy-L-phenylalanine <=> 4,5-seco-Dopa. 3,4-Dihydroxy-L-phenylalanine + Oxygen <=> 4,5-seco-Dopa (R08836, EC 1.13.11.-). Catalysed by 4,5-DOPA dioxygenase extradiol: ygiD (ABT310_00430).
Coproporphyrin III <=> Fe-coproporphyrin III. Fe-coproporphyrin III + 2 H+ <=> Coproporphyrin III + Fe2+ (R11329, EC 4.99.1.9). Catalysed by protoporphyrin/coproporphyrin ferrochelatase: hemH.
4-Methyl-2-oxopentanoate + Thiamin diphosphate <=> 3-Methyl-1-hydroxybutyl-ThPP + CO2 (R07601, EC 1.2.4.4). Catalysed by 2-oxoisovalerate dehydrogenase E1 component: ABT310_14000.
3-Methyl-1-hydroxybutyl-ThPP + Enzyme N6-(lipoyl)lysine <=> [Dihydrolipoyllysine-residue (2-methylpropanoyl)transferase] S-(3-methylbutanoyl)dihydrolipoyllysine + Thiamin diphosphate (R07602, EC 1.2.4.4). Catalysed by 2-oxoisovalerate dehydrogenase E1 component: ABT310_14000.
D-Glyceraldehyde 3-phosphate + Pyruvate <=> 1-Deoxy-D-xylulose 5-phosphate. Pyruvate + D-Glyceraldehyde 3-phosphate <=> 1-Deoxy-D-xylulose 5-phosphate + CO2 (R05636, EC 2.2.1.7). Catalysed by 1-deoxy-D-xylulose-5-phosphate synthase: dxs (ABT310_07225).
N-(L-Arginino)succinate <=> L-Arginine + Fumarate. N-(L-Arginino)succinate <=> Fumarate + L-Arginine (R01086, EC 4.3.2.1). Catalysed by argininosuccinate lyase: argH (ABT310_04530).
Indoleglycerol phosphate <=> Indole. Indoleglycerol phosphate <=> Indole + D-Glyceraldehyde 3-phosphate (R02340, EC 4.2.1.20). Catalysed by tryptophan synthase alpha chain: trpA (ABT310_10270).
Pantetheine 4'-phosphate <=> Dephospho-CoA. ATP + Pantetheine 4'-phosphate <=> Diphosphate + Dephospho-CoA (R03035, EC 2.7.7.3). Catalysed by pantetheine-phosphate adenylyltransferase: coaD (ABT310_10225).
Nitrous oxide <=> Nitrogen. Nitrogen + 2 Ferricytochrome c + H2O <=> Nitrous oxide + 2 Ferrocytochrome c + 2 H+ (R02804, EC 1.7.2.4). Catalysed by nitrous-oxide reductase: nosZ (ABT310_02110).
2-Dehydro-3-deoxy-D-arabino-heptonate 7-phosphate <=> 3-Dehydroquinate. 2-Dehydro-3-deoxy-D-arabino-heptonate 7-phosphate <=> 3-Dehydroquinate + Orthophosphate (R03083, EC 4.2.3.4). Catalysed by 3-dehydroquinate synthase: aroB (ABT310_13460).
3-Dehydroquinate <=> 3-Dehydroshikimate. 3-Dehydroquinate <=> 3-Dehydroshikimate + H2O (R03084, EC 4.2.1.10). Catalysed by 3-dehydroquinate dehydratase II: aroQ (ABT310_11235).
5-O-(1-Carboxyvinyl)-3-phosphoshikimate <=> Chorismate. 5-O-(1-Carboxyvinyl)-3-phosphoshikimate <=> Chorismate + Orthophosphate (R01714, EC 4.2.3.5). Catalysed by chorismate synthase: aroC (ABT310_14150).
Acetate <=> Acetyl-CoA. ATP + Acetate + CoA <=> AMP + Diphosphate + Acetyl-CoA (R00235, EC 6.2.1.1). Catalysed by acetyl-CoA synthetase: acs (ABT310_12740).
5,10-Methylenetetrahydrofolate <=> 5-Methyltetrahydrofolate. 5-Methyltetrahydrofolate + NAD+ <=> 5,10-Methylenetetrahydrofolate + NADH + H+ (R07168, EC 1.5.1.54). Catalysed by methylenetetrahydrofolate reductase (NADH): metF (ABT310_09440).
2-Oxo-3-hydroxy-4-phosphobutanoate <=> O-Phospho-4-hydroxy-L-threonine. O-Phospho-4-hydroxy-L-threonine + 2-Oxoglutarate <=> 2-Oxo-3-hydroxy-4-phosphobutanoate + L-Glutamate (R05085, EC 2.6.1.52). Catalysed by phosphoserine aminotransferase: serC (ABT310_13385).
Pyridoxine phosphate <=> Pyridoxal phosphate. Pyridoxine phosphate + Oxygen <=> Hydrogen peroxide + Pyridoxal phosphate (R00278, EC 1.4.3.5). Catalysed by pyridoxamine 5'-phosphate oxidase: pdxH (ABT310_11375).
2-Dehydro-3-deoxy-D-gluconate <=> 2-Dehydro-3-deoxy-6-phospho-D-gluconate. ATP + 2-Dehydro-3-deoxy-D-gluconate <=> ADP + 2-Dehydro-3-deoxy-6-phospho-D-gluconate (R01541, EC 2.7.1.45). Catalysed by 2-dehydro-3-deoxygluconokinase: ABT310_11845.
IMP <=> Inosine. IMP + H2O <=> Inosine + Orthophosphate (R01126, EC 3.1.3.5). Catalysed by 5'/3'-nucleotidase: surE.
AMP <=> Adenosine. AMP + H2O <=> Adenosine + Orthophosphate (R00183, EC 3.1.3.5). Catalysed by 5'/3'-nucleotidase: surE.
Inosine <=> Hypoxanthine. Inosine + Orthophosphate <=> Hypoxanthine + alpha-D-Ribose 1-phosphate (R01863, EC 2.4.2.1). Catalysed by purine-nucleoside phosphorylase: deoD.
Thiamin monophosphate <=> Thiamine. Thiamin monophosphate + H2O <=> Thiamine + Orthophosphate (R02135, EC 3.1.3.100). Catalysed by ribosome biogenesis GTPase / thiamine phosphate phosphatase: rsgA (ABT310_09505).
L-Glutamine <=> Carbamoyl phosphate. 2 ATP + L-Glutamine + HCO3- + H2O <=> 2 ADP + Orthophosphate + L-Glutamate + Carbamoyl phosphate (R00575, EC 6.3.5.5). Catalysed by carbamoyl-phosphate synthase large subunit: carB (ABT310_00365); carbamoyl-phosphate synthase small subunit: carA (ABT310_03005).
N-Carbamoyl-L-aspartate <=> (S)-Dihydroorotate. (S)-Dihydroorotate + H2O <=> N-Carbamoyl-L-aspartate (R01993, EC 3.5.2.3). Catalysed by dihydroorotase: ABT310_13270, ABT310_13715.
Orotate + 5-Phospho-alpha-D-ribose 1-diphosphate <=> Orotidine 5'-phosphate. Orotidine 5'-phosphate + Diphosphate <=> Orotate + 5-Phospho-alpha-D-ribose 1-diphosphate (R01870, EC 2.4.2.10). Catalysed by orotate phosphoribosyltransferase: pyrE (ABT310_10200).
Orotidine 5'-phosphate <=> UMP. Orotidine 5'-phosphate <=> UMP + CO2 (R00965, EC 4.1.1.23). Catalysed by orotidine-5'-phosphate decarboxylase: pyrF (ABT310_02015).
Amylose <=> Starch (R02110, EC 2.4.1.18). Catalysed by 1,4-alpha-glucan branching enzyme: glgB (ABT310_11265).
L-Threonine <=> 2-Oxobutanoate. L-Threonine <=> 2-Oxobutanoate + Ammonia (R00996, EC 4.3.1.19). Catalysed by threonine dehydratase: ilvA (ABT310_14355).
L-Cystathionine <=> L-Cysteine. L-Cystathionine + H2O <=> L-Cysteine + Ammonia + 2-Oxobutanoate (R01001, EC 4.4.1.1). Catalysed by cystathionine gamma-lyase: ABT310_05445.
L-Serine <=> O-Acetyl-L-serine. L-Serine + Acetyl-CoA <=> O-Acetyl-L-serine + CoA (R00586, EC 2.3.1.30). Catalysed by serine O-acetyltransferase: epsC (ABT310_13655).
dUTP <=> dUMP. dUTP + H2O <=> dUMP + Diphosphate (R02100, EC 3.6.1.23). Catalysed by dUTP diphosphatase: dut (ABT310_06605).
Indoleglycerol phosphate <=> L-Tryptophan. L-Serine + Indoleglycerol phosphate <=> L-Tryptophan + D-Glyceraldehyde 3-phosphate + H2O (R02722, EC 4.2.1.20). Catalysed by tryptophan synthase alpha chain: trpA.
(2R)-3-Sulfolactate <=> 3-Sulfopyruvate. (2R)-3-Sulfolactate + NAD+ <=> 3-Sulfopyruvate + NADH + H+ (R07136, EC 1.1.1.37). Catalysed by malate dehydrogenase: mdh.
D-Glucuronate <=> D-Fructuronate (R01482, EC 5.3.1.12). Catalysed by glucuronate isomerase: uxaC (ABT310_11870).
L-Tyrosine <=> 3-(4-Hydroxyphenyl)pyruvate. L-Tyrosine + 2-Oxoglutarate <=> 3-(4-Hydroxyphenyl)pyruvate + L-Glutamate (R00734, EC 2.6.1.1). Catalysed by aspartate aminotransferase: ABT310_09830.
4-Fumarylacetoacetate <=> Acetoacetate + Fumarate. Acetoacetate + Fumarate <=> 4-Fumarylacetoacetate + H2O (R01364, EC 3.7.1.2). Catalysed by fumarylacetoacetase: fahA (ABT310_08595).
O-Phospho-L-homoserine <=> L-Threonine. O-Phospho-L-homoserine + H2O <=> L-Threonine + Orthophosphate (R01466, EC 4.2.3.1). Catalysed by threonine synthase: thrC (ABT310_11520).
Dephospho-CoA <=> CoA. ATP + Dephospho-CoA <=> ADP + CoA (R00130, EC 2.7.1.24). Catalysed by dephospho-CoA kinase: coaE (ABT310_14955).
D-Galacturonate <=> D-Tagaturonate (R01983, EC 5.3.1.12). Catalysed by glucuronate isomerase: uxaC.
GTP <=> (8S)-3',8-Cyclo-7,8-dihydroguanosine 5'-triphosphate. GTP + S-Adenosyl-L-methionine + Reduced acceptor <=> (8S)-3',8-Cyclo-7,8-dihydroguanosine 5'-triphosphate + 5'-Deoxyadenosine + L-Methionine + Acceptor (R09394, EC 4.1.99.22). Catalysed by GTP 3',8-cyclase: moaA (ABT310_14625).
L-Serine <=> Pyruvate. L-Serine <=> Pyruvate + Ammonia (R00220, EC 4.3.1.19). Catalysed by threonine dehydratase: ilvA.
GDP-mannose <=> GDP-4-dehydro-6-deoxy-D-mannose. GDP-mannose <=> GDP-4-dehydro-6-deoxy-D-mannose + H2O (R00888, EC 4.2.1.47). Catalysed by GDPmannose 4,6-dehydratase: gmd (ABT310_12550).
N6-(1,2-Dicarboxyethyl)-AMP <=> AMP. N6-(1,2-Dicarboxyethyl)-AMP <=> Fumarate + AMP (R01083, EC 4.3.2.2). Catalysed by adenylosuccinate lyase: purB.
UMP <=> UDP. ATP + UMP <=> ADP + UDP (R00158, EC 2.7.4.22). Catalysed by uridylate kinase: pyrH (ABT310_08555).
L-Arginine <=> Agmatine. L-Arginine <=> Agmatine + CO2 (R00566, EC 4.1.1.19). Catalysed by arginine decarboxylase: ABT310_00920.
L-Glutamate <=> L-Glutamyl 5-phosphate. ATP + L-Glutamate <=> ADP + L-Glutamyl 5-phosphate (R00239, EC 2.7.2.11). Catalysed by glutamate 5-kinase: proB (ABT310_07985).
